One subsystem of iAK888 (pwendering/respiration_modelling), a genome-scale metabolic model of an organism or community that the file does not name: 7 reactions and 9 genes.

reaction | equation | compartment | EC | gene rule | PMID
glucose-1-phosphate thymidylyltransferase | H+ + alpha-D-glucose-1-phosphate + dTTP → diphosphate + dTDP-D-glucose | cytoplasm | 2.7.7.24 | SPLC1_S010390 | -
dTDP-glucose 4,6-dehydratase | dTDP-D-glucose → H2O + dTDP-4-dehydro-6-deoxy-D-glucose | cytoplasm | 4.2.1.46 | SPLC1_S430110 or SPLC1_S500660 | -
dTDP-4-dehydrorhamnose 3,5-epimerase | dTDP-4-dehydro-6-deoxy-D-glucose → dTDP-4-dehydro-6-deoxy-L-mannose | cytoplasm | 5.1.3.13 | SPLC1_S010410 or SPLC1_S140050 | -
dTDP-6-deoxy-L-mannose-dehydrogenase | H+ + NADPH + dTDP-4-dehydro-6-deoxy-L-mannose → NADP+ + dTDP-alpha-L-rhamnose | cytoplasm | 1.1.1.133 | SPLC1_S082670 or SPLC1_S140060 or SPLC1_S010400 | -
N-acetylneuraminate synthase | H2O + phosphoenolpyruvate + N-Acetyl-D-mannosamine 6-phosphate → phosphate + N-acetylneuraminic acid 9-phosphate | cytoplasm | 2.5.1.56, 2.5.1.57 | - | -
N-acylneuraminate-9-phosphatase | H2O + N-acetylneuraminic acid 9-phosphate → 2 H+ + phosphate + N-Acetylneuraminate | cytoplasm | 3.1.3.29 | - | -
CMP-N-acetylneuraminic acid synthetase | CTP + N-Acetylneuraminate → H+ + diphosphate + CMP-N-acetylneuraminate | cytoplasm | 2.7.7.43 | SPLC1_S371190 | -

Subsystem: Cell Envelope Biosynthesis